Biosynthesis of siderophore group nonribosomal peptides in Pseudomonas aeruginosa (strain ATCC 15692 / PAO1 / 1C / PRS 101 / LMG 12228)
Subsystem of Path2Models BMID000000140909, a genome-scale metabolic model of Pseudomonas aeruginosa (strain ATCC 15692 / PAO1 / 1C / PRS 101 / LMG 12228). It holds 2 reactions and 4 genes.
The model assigns no subsystems; reactions are grouped by the KEGG pathway of their KEGG reaction, so a group may be only a fragment of its pathway. Arrows are two-way because the pipeline did not curate directions.

reaction | equation | compartment | EC | gene rule | PMID
MNXR3070_i: chorismate hydroxymutase | chorismate(2-) <=> isochorismate(2-) | intracellular | 5.4.4.2, 5.4.99.6 | pchA or MetaCyc_GCXG_4473_MONOMER | -
MNXR9228_i: isochorismate pyruvate-lyase (salicylate-forming) | pyruvate + salicylate <=> isochorismate(2-) | intracellular | 4.2.99.21 | pchB or MetaCyc_GCXG_4472_MONOMER | -